Lactobacillus casei LC2W (Tjmoutinho/Lactobacillus): Retinol metabolism
Organism: Lacticaseibacillus casei LC2W
4 reactions and 3 genes.
The model file names no subsystems; reactions are grouped by the subsystem or pathway that their identifiers have in BiGG, VMH, KEGG or MetaCyc, so a group may be only a fragment of its pathway.

reaction | equation | compartment | EC | gene rule | PMID
Palmitoyl-CoA:retinol O-acyltransferase | Palmitoyl-CoA + Retinol <-> CoA + Retinol palmitate | cytosol | 2.3.1.76 | 999378_._3_._peg_._1124 | -
Acyl-CoA:retinol O-acyltransferase | Retinol + Acyl-CoA <-> CoA + H+ + Retinyl ester | cytosol | 2.3.1.76 | 999378_._3_._peg_._1124 | -
Retinol:NAD+ oxidoreductase | NAD + Retinol <-> NADH + H+ + Retinal | cytosol | 1.1.1.1, 1.1.1.105 | 999378_._3_._peg_._2328 or 999378_._3_._peg_._836 | -
Palmitoyl-CoA:retinol O-acyltransferase | Palmitoyl-CoA + 11-cis-Retinol <-> CoA + 11-cis-Retinyl palmitate | cytosol | 2.3.1.76 | 999378_._3_._peg_._1124 | -

Genes: 999378_._3_._peg_._1124, 999378_._3_._peg_._2328, 999378_._3_._peg_._836